One carbon pool by folate in Saccharomyces cerevisiae S288C
Subsystem of The Consensus Genome-Scale Metabolic Model of Yeast (hongzhonglu/digital_cell_course), a genome-scale metabolic model of Saccharomyces cerevisiae S288C. It holds 4 reactions and 3 genes.

1. 5,10-methylenetetrahydrofolate reductase (NADPH) (r_0080), EC 1.5.1.20
   5,10-methylenetetrahydrofolate + H+ + NADPH → 5-methyltetrahydrofolate + NADP(+)  (cytoplasm)
   Genes: MET13 or MET12
   Evidence: PMID 21623372
   KEGG R01224; MetaNetX MNXR101752
   Note: model.S(601,63) curated (PR #222)

2. methylenetetrahydrofolate dehydrogenase (NADP) (r_0732), EC 1.5.1.5, 3.5.4.9, 6.3.4.3
   5,10-methylenetetrahydrofolate + NADP(+) ⇌ 5,10-methenyl-THF + NADPH  (cytoplasm)
   Genes: ADE3
   KEGG R01220; MetaNetX MNXR101749

3. methenyltetrahydrofolate cyclohydrolase (r_0725), EC 1.5.1.5, 3.5.4.9, 6.3.4.3
   5,10-methenyl-THF + H2O ⇌ 10-formyl-THF + H+  (cytoplasm)
   Genes: ADE3
   KEGG R01655; MetaNetX MNXR101748

4. formate-tetrahydrofolate ligase (r_0446), EC 1.5.1.5, 3.5.4.9, 6.3.4.3
   ATP + formate + THF ⇌ 10-formyl-THF + ADP + phosphate  (cytoplasm)
   Genes: ADE3
   Evidence: PMID 10871621, 1916088, 8852837
   KEGG R00943; MetaNetX MNXR99672